Folate metabolism in Homo sapiens
Subsystem of ecModel (SysBioChalmers/EnzymeConstrained_humanModels), a genome-scale metabolic model of Homo sapiens. It holds 132 reactions and 22 genes.

reaction | equation | compartment | EC | gene rule | PMID
arm_HMR_4656: (arm) | folate + NADPH → pmet_HMR_4656 | mitochondria | - | DHFR2 or DHFR | -
HMR_4656No1: (No1) | 5.4466e-06 prot_Q86XF0 [extracellular] + pmet_HMR_4656 [mitochondria] → dihydrofolate [mitochondria] + NADP+ [mitochondria] | several | - | DHFR2 | -
arm_HMR_4335: (arm) | dihydrofolate + H+ + NADPH → pmet_HMR_4335 | mitochondria | - | DHFR2 or DHFR | -
HMR_4335No1: (No1) | 5.4466e-06 prot_Q86XF0 [extracellular] + pmet_HMR_4335 [mitochondria] → NADP+ [mitochondria] + THF [mitochondria] | several | - | DHFR2 | -
arm_HMR_3923: (arm) | glycine + NAD+ + THF → pmet_HMR_3923 | mitochondria | - | DLD or GCSH or AMT or GLDC | -
HMR_3923No1: (No1) | 4.8393e-07 prot_P09622 [extracellular] + pmet_HMR_3923 [mitochondria] → 5,10-methylene-THF [mitochondria] + CO2 [mitochondria] + H+ [mitochondria] + NADH [mitochondria] + NH3 [mitochondria] | several | - | DLD | -
arm_HMR_4440_REV: (reversible) (arm) | 5,10-methylene-THF + NAD+ → pmet_HMR_4440_REV | mitochondria | - | MTHFD2 or PRPF31 or MTHFD2L | -
HMR_4440_REVNo1: (reversible) (No1) | 2.073e-06 prot_P13995 [extracellular] + pmet_HMR_4440_REV [mitochondria] → 5,10-methenyl-THF [mitochondria] + NADH [mitochondria] | several | - | MTHFD2 | -
arm_HMR_4440: (arm) | 5,10-methenyl-THF + NADH → pmet_HMR_4440 | mitochondria | - | MTHFD2 or PRPF31 or MTHFD2L | -
HMR_4440No1: (No1) | 2.073e-06 prot_P13995 [extracellular] + pmet_HMR_4440 [mitochondria] → 5,10-methylene-THF [mitochondria] + NAD+ [mitochondria] | several | - | MTHFD2 | -
arm_HMR_4444_REV: (reversible) (arm) | 5,10-methylene-THF + NADP+ → pmet_HMR_4444_REV | mitochondria | - | MTHFD2 or MTHFD1 or MTHFD1L | -
HMR_4444_REVNo1: (reversible) (No1) | 2.073e-06 prot_P13995 [extracellular] + pmet_HMR_4444_REV [mitochondria] → 5,10-methenyl-THF [mitochondria] + NADPH [mitochondria] | several | - | MTHFD2 | -
arm_HMR_4444: (arm) | 5,10-methenyl-THF + NADPH → pmet_HMR_4444 | mitochondria | - | MTHFD2 or MTHFD1 or MTHFD1L | -
HMR_4444No1: (No1) | 2.073e-06 prot_P13995 [extracellular] + pmet_HMR_4444 [mitochondria] → 5,10-methylene-THF [mitochondria] + NADP+ [mitochondria] | several | - | MTHFD2 | -
HMR_4444No2: (No2) | 2.073e-06 prot_P11586 [extracellular] + pmet_HMR_4444 [mitochondria] → 5,10-methylene-THF [mitochondria] + NADP+ [mitochondria] | several | - | MTHFD1 | -
HMR_4444No3: (No3) | 1.7361e-05 prot_Q6UB35 [extracellular] + pmet_HMR_4444 [mitochondria] → 5,10-methylene-THF [mitochondria] + NADP+ [mitochondria] | several | - | MTHFD1L | -
arm_HMR_4665: (arm) | 5,10-methenyl-THF + H2O → pmet_HMR_4665 | mitochondria | - | DLD or GCSH or AMT or GLDC | -
HMR_4665No1: (No1) | 3.0899e-07 prot_P09622 [extracellular] + pmet_HMR_4665 [mitochondria] → 5-formyl-THF [mitochondria] + H+ [mitochondria] | several | - | DLD | -
HMR_4666No1: (No1) | 5-formyl-THF [mitochondria] + ATP [mitochondria] + 0.00027778 prot_P49914 [extracellular] → 5,10-methenyl-THF [mitochondria] + ADP [mitochondria] + Pi [mitochondria] | several | - | MTHFS | -
arm_HMR_4505_REV: (reversible) (arm) | 5,10-methenyl-THF + H2O → pmet_HMR_4505_REV | mitochondria | - | MTHFD2 or MTHFD1L or MTHFD2L | -
HMR_4505_REVNo1: (reversible) (No1) | 2.073e-06 prot_P13995 [extracellular] + pmet_HMR_4505_REV [mitochondria] → 10-formyl-THF [mitochondria] + H+ [mitochondria] | several | - | MTHFD2 | -
arm_HMR_4505: (arm) | 10-formyl-THF + H+ → pmet_HMR_4505 | mitochondria | - | MTHFD2 or MTHFD1L or MTHFD2L | -
HMR_4505No1: (No1) | 2.073e-06 prot_P13995 [extracellular] + pmet_HMR_4505 [mitochondria] → 5,10-methenyl-THF [mitochondria] + H2O [mitochondria] | several | - | MTHFD2 | -
HMR_4505No2: (No2) | 1.7361e-05 prot_Q6UB35 [extracellular] + pmet_HMR_4505 [mitochondria] → 5,10-methenyl-THF [mitochondria] + H2O [mitochondria] | several | - | MTHFD1L | -
HMR_4505No3: (No3) | 2.073e-06 prot_Q9H903 [extracellular] + pmet_HMR_4505 [mitochondria] → 5,10-methenyl-THF [mitochondria] + H2O [mitochondria] | several | - | MTHFD2L | -
HMR_7909No1: (No1) | 10-formyl-THF [mitochondria] + 4 ATP [mitochondria] + 4 glutamate [mitochondria] + 0.00023742 prot_Q05932 [extracellular] → 10-formyl-THF-glu(5) [mitochondria] + 4 ADP [mitochondria] + 4 H+ [mitochondria] + 4 Pi [mitochondria] | several | - | FPGS | -
HMR_7911No1: (No1) | 10-formyl-THF-glu(5) [mitochondria] + ATP [mitochondria] + glutamate [mitochondria] + 0.00023742 prot_Q05932 [extracellular] → 10-formyl-THF-glu(6) [mitochondria] + ADP [mitochondria] + H+ [mitochondria] + Pi [mitochondria] | several | - | FPGS | -
HMR_7913No1: (No1) | 10-formyl-THF-glu(6) [mitochondria] + ATP [mitochondria] + glutamate [mitochondria] + 0.00023742 prot_Q05932 [extracellular] → 10-formyl-THF-glu(7) [mitochondria] + ADP [mitochondria] + H+ [mitochondria] + Pi [mitochondria] | several | - | FPGS | -
HMR_4505_REVNo2: (reversible) (No2) | 1.7361e-05 prot_Q6UB35 [extracellular] + pmet_HMR_4505_REV [mitochondria] → 10-formyl-THF [mitochondria] + H+ [mitochondria] | several | - | MTHFD1L | -
HMR_4505_REVNo3: (reversible) (No3) | 2.073e-06 prot_Q9H903 [extracellular] + pmet_HMR_4505_REV [mitochondria] → 10-formyl-THF [mitochondria] + H+ [mitochondria] | several | - | MTHFD2L | -
HMR_4665No2: (No2) | 3.0899e-07 prot_P23434 [extracellular] + pmet_HMR_4665 [mitochondria] → 5-formyl-THF [mitochondria] + H+ [mitochondria] | several | - | GCSH | -
HMR_4665No3: (No3) | 1.3291e-05 prot_P48728 [extracellular] + pmet_HMR_4665 [mitochondria] → 5-formyl-THF [mitochondria] + H+ [mitochondria] | several | - | AMT | -
HMR_4665No4: (No4) | 4.5687e-05 prot_P23378 [extracellular] + pmet_HMR_4665 [mitochondria] → 5-formyl-THF [mitochondria] + H+ [mitochondria] | several | - | GLDC | -
HMR_4444_REVNo2: (reversible) (No2) | 2.7778e-05 prot_P11586 [extracellular] + pmet_HMR_4444_REV [mitochondria] → 5,10-methenyl-THF [mitochondria] + NADPH [mitochondria] | several | - | MTHFD1 | -
HMR_4444_REVNo3: (reversible) (No3) | 1.7361e-05 prot_Q6UB35 [extracellular] + pmet_HMR_4444_REV [mitochondria] → 5,10-methenyl-THF [mitochondria] + NADPH [mitochondria] | several | - | MTHFD1L | -
HMR_4440No2: (No2) | pmet_HMR_4440 [mitochondria] + 2.073e-06 prot_Q8WWY3 [extracellular] → 5,10-methylene-THF [mitochondria] + NAD+ [mitochondria] | several | - | PRPF31 | -
HMR_4440No3: (No3) | 2.073e-06 prot_Q9H903 [extracellular] + pmet_HMR_4440 [mitochondria] → 5,10-methylene-THF [mitochondria] + NAD+ [mitochondria] | several | - | MTHFD2L | -
HMR_4440_REVNo2: (reversible) (No2) | 2.073e-06 prot_Q8WWY3 [extracellular] + pmet_HMR_4440_REV [mitochondria] → 5,10-methenyl-THF [mitochondria] + NADH [mitochondria] | several | - | PRPF31 | -
HMR_4440_REVNo3: (reversible) (No3) | 2.073e-06 prot_Q9H903 [extracellular] + pmet_HMR_4440_REV [mitochondria] → 5,10-methenyl-THF [mitochondria] + NADH [mitochondria] | several | - | MTHFD2L | -
HMR_3923No2: (No2) | 4.8393e-07 prot_P23434 [extracellular] + pmet_HMR_3923 [mitochondria] → 5,10-methylene-THF [mitochondria] + CO2 [mitochondria] + H+ [mitochondria] + NADH [mitochondria] + NH3 [mitochondria] | several | - | GCSH | -
HMR_3923No3: (No3) | 1.3291e-05 prot_P48728 [extracellular] + pmet_HMR_3923 [mitochondria] → 5,10-methylene-THF [mitochondria] + CO2 [mitochondria] + H+ [mitochondria] + NADH [mitochondria] + NH3 [mitochondria] | several | - | AMT | -
HMR_3923No4: (No4) | 4.5687e-05 prot_P23378 [extracellular] + pmet_HMR_3923 [mitochondria] → 5,10-methylene-THF [mitochondria] + CO2 [mitochondria] + H+ [mitochondria] + NADH [mitochondria] + NH3 [mitochondria] | several | - | GLDC | -
arm_HMR_4340: (arm) | ATP + formate + THF → pmet_HMR_4340 | mitochondria | - | MTHFD2 or MTHFD1L or MTHFD2L | -
HMR_4340No1: (No1) | pmet_HMR_4340 [mitochondria] + 2.073e-06 prot_P13995 [extracellular] → 10-formyl-THF [mitochondria] + ADP [mitochondria] + Pi [mitochondria] | several | - | MTHFD2 | -
HMR_4340No2: (No2) | pmet_HMR_4340 [mitochondria] + 4.5687e-05 prot_Q6UB35 [extracellular] → 10-formyl-THF [mitochondria] + ADP [mitochondria] + Pi [mitochondria] | several | - | MTHFD1L | -
HMR_4340No3: (No3) | pmet_HMR_4340 [mitochondria] + 2.073e-06 prot_Q9H903 [extracellular] → 10-formyl-THF [mitochondria] + ADP [mitochondria] + Pi [mitochondria] | several | - | MTHFD2L | -
HMR_8115No1: (No1) | 4 ATP [mitochondria] + 4 glutamate [mitochondria] + THF [mitochondria] + 0.00023742 prot_Q05932 [extracellular] → 4 ADP [mitochondria] + 4 H+ [mitochondria] + pentaglutamyl-folate(THF) [mitochondria] + 4 Pi [mitochondria] | several | - | FPGS | -
HMR_8116No1: (No1) | ATP [mitochondria] + glutamate [mitochondria] + pentaglutamyl-folate(THF) [mitochondria] + 0.00023742 prot_Q05932 [extracellular] → ADP [mitochondria] + H+ [mitochondria] + hexaglutamyl-folate(THF) [mitochondria] + Pi [mitochondria] | several | - | FPGS | -
HMR_8117No1: (No1) | ATP [mitochondria] + glutamate [mitochondria] + hexaglutamyl-folate(THF) [mitochondria] + 0.00023742 prot_Q05932 [extracellular] → ADP [mitochondria] + H+ [mitochondria] + heptaglutamyl-folate(THF) [mitochondria] + Pi [mitochondria] | several | - | FPGS | -
arm_HMR_4335_REV: (reversible) (arm) | NADP+ + THF → pmet_HMR_4335_REV | mitochondria | - | DHFR2 or DHFR | -
HMR_4335_REVNo1: (reversible) (No1) | 5.4466e-06 prot_Q86XF0 [extracellular] + pmet_HMR_4335_REV [mitochondria] → dihydrofolate [mitochondria] + H+ [mitochondria] + NADPH [mitochondria] | several | - | DHFR2 | -
HMR_8112No1: (No1) | 4 ATP [mitochondria] + dihydrofolate [mitochondria] + 4 glutamate [mitochondria] + 0.00023742 prot_Q05932 [extracellular] → 4 ADP [mitochondria] + 4 H+ [mitochondria] + pentaglutamyl-folate(DHF) [mitochondria] + 4 Pi [mitochondria] | several | - | FPGS | -
HMR_8113No1: (No1) | ATP [mitochondria] + glutamate [mitochondria] + pentaglutamyl-folate(DHF) [mitochondria] + 0.00023742 prot_Q05932 [extracellular] → ADP [mitochondria] + H+ [mitochondria] + hexaglutamyl-folate(DHF) [mitochondria] + Pi [mitochondria] | several | - | FPGS | -
HMR_8114No1: (No1) | ATP [mitochondria] + glutamate [mitochondria] + hexaglutamyl-folate(DHF) [mitochondria] + 0.00023742 prot_Q05932 [extracellular] → ADP [mitochondria] + H+ [mitochondria] + heptaglutamyl-folate(DHF) [mitochondria] + Pi [mitochondria] | several | - | FPGS | -
HMR_4335_REVNo2: (reversible) (No2) | 5.4466e-06 prot_P00374 [extracellular] + pmet_HMR_4335_REV [mitochondria] → dihydrofolate [mitochondria] + H+ [mitochondria] + NADPH [mitochondria] | several | - | DHFR | -
HMR_4335No2: (No2) | 5.4466e-06 prot_P00374 [extracellular] + pmet_HMR_4335 [mitochondria] → NADP+ [mitochondria] + THF [mitochondria] | several | - | DHFR | -
HMR_4656No2: (No2) | 5.4466e-06 prot_P00374 [extracellular] + pmet_HMR_4656 [mitochondria] → dihydrofolate [mitochondria] + NADP+ [mitochondria] | several | - | DHFR | -
HMR_9726No1: (No1) | 5-formyl-THF [cytosol] + glutamate [cytosol] + 0.014393 prot_O95954 [extracellular] → N-formimino-L-glutamate [cytosol] + THF [cytosol] | several | - | FTCD | -
HMR_4338No1: (No1) | ATP [cytosol] + formate [cytosol] + THF [cytosol] + 4.5687e-05 prot_P11586 [extracellular] → 10-formyl-THF [cytosol] + ADP [cytosol] + Pi [cytosol] | several | - | MTHFD1 | -
arm_HMR_4336: (arm) | 10-formyl-THF + H2O + NADP+ → pmet_HMR_4336 | cytosol | - | ALDH1L2 or ALDH1L1 | -
HMR_4336No1: (No1) | pmet_HMR_4336 [cytosol] + 0.00027778 prot_Q3SY69 [extracellular] → CO2 [cytosol] + H+ [cytosol] + NADPH [cytosol] + THF [cytosol] | several | - | ALDH1L2 | -
HMR_8108No1: (No1) | 4 ATP [cytosol] + 4 glutamate [cytosol] + THF [cytosol] + 0.00023742 prot_Q05932 [extracellular] → 4 ADP [cytosol] + 4 H+ [cytosol] + pentaglutamyl-folate(THF) [cytosol] + 4 Pi [cytosol] | several | - | FPGS | -
HMR_8109No1: (No1) | ATP [cytosol] + glutamate [cytosol] + pentaglutamyl-folate(THF) [cytosol] + 0.00023742 prot_Q05932 [extracellular] → ADP [cytosol] + H+ [cytosol] + hexaglutamyl-folate(THF) [cytosol] + Pi [cytosol] | several | - | FPGS | -
HMR_8110No1: (No1) | ATP [cytosol] + glutamate [cytosol] + hexaglutamyl-folate(THF) [cytosol] + 0.00023742 prot_Q05932 [extracellular] → ADP [cytosol] + H+ [cytosol] + heptaglutamyl-folate(THF) [cytosol] + Pi [cytosol] | several | - | FPGS | -
arm_HMR_4332_REV: (reversible) (arm) | NAD+ + THF → pmet_HMR_4332_REV | cytosol | - | DHFR2 or DHFR | -
HMR_4332_REVNo1: (reversible) (No1) | 5.4466e-06 prot_Q86XF0 [extracellular] + pmet_HMR_4332_REV [cytosol] → dihydrofolate [cytosol] + H+ [cytosol] + NADH [cytosol] | several | - | DHFR2 | -
arm_HMR_4332: (arm) | dihydrofolate + H+ + NADH → pmet_HMR_4332 | cytosol | - | DHFR2 or DHFR | -
HMR_4332No1: (No1) | pmet_HMR_4332 [cytosol] + 5.4466e-06 prot_Q86XF0 [extracellular] → NAD+ [cytosol] + THF [cytosol] | several | - | DHFR2 | -
arm_HMR_4333_REV: (reversible) (arm) | NADP+ + THF → pmet_HMR_4333_REV | cytosol | - | DHFR2 or DHFR | -
HMR_4333_REVNo1: (reversible) (No1) | 5.4466e-06 prot_Q86XF0 [extracellular] + pmet_HMR_4333_REV [cytosol] → dihydrofolate [cytosol] + H+ [cytosol] + NADPH [cytosol] | several | - | DHFR2 | -
arm_HMR_4333: (arm) | dihydrofolate + H+ + NADPH → pmet_HMR_4333 | cytosol | - | DHFR2 or DHFR | -
HMR_4333No1: (No1) | 5.4466e-06 prot_Q86XF0 [extracellular] + pmet_HMR_4333 [cytosol] → NADP+ [cytosol] + THF [cytosol] | several | - | DHFR2 | -
HMR_4333No2: (No2) | 5.4466e-06 prot_P00374 [extracellular] + pmet_HMR_4333 [cytosol] → NADP+ [cytosol] + THF [cytosol] | several | - | DHFR | -
HMR_8105No1: (No1) | 4 ATP [cytosol] + dihydrofolate [cytosol] + 4 glutamate [cytosol] + 0.00023742 prot_Q05932 [extracellular] → 4 ADP [cytosol] + 4 H+ [cytosol] + pentaglutamyl-folate(DHF) [cytosol] + 4 Pi [cytosol] | several | - | FPGS | -
HMR_8106No1: (No1) | ATP [cytosol] + glutamate [cytosol] + pentaglutamyl-folate(DHF) [cytosol] + 0.00023742 prot_Q05932 [extracellular] → ADP [cytosol] + H+ [cytosol] + hexaglutamyl-folate(DHF) [cytosol] + Pi [cytosol] | several | - | FPGS | -
HMR_8107No1: (No1) | ATP [cytosol] + glutamate [cytosol] + hexaglutamyl-folate(DHF) [cytosol] + 0.00023742 prot_Q05932 [extracellular] → ADP [cytosol] + H+ [cytosol] + heptaglutamyl-folate(DHF) [cytosol] + Pi [cytosol] | several | - | FPGS | -
arm_HMR_4654_REV: (reversible) (arm) | dihydrofolate + NAD+ → pmet_HMR_4654_REV | cytosol | - | DHFR2 or DHFR | -
HMR_4654_REVNo1: (reversible) (No1) | 5.4466e-06 prot_Q86XF0 [extracellular] + pmet_HMR_4654_REV [cytosol] → folate [cytosol] + NADH [cytosol] | several | - | DHFR2 | -
arm_HMR_4654: (arm) | folate + NADH → pmet_HMR_4654 | cytosol | - | DHFR2 or DHFR | -
HMR_4654No1: (No1) | 0.0002572 prot_Q86XF0 [extracellular] + pmet_HMR_4654 [cytosol] → dihydrofolate [cytosol] + NAD+ [cytosol] | several | - | DHFR2 | -
arm_HMR_4655_REV: (reversible) (arm) | dihydrofolate + NADP+ → pmet_HMR_4655_REV | cytosol | - | DHFR2 or DHFR | -
HMR_4655_REVNo1: (reversible) (No1) | 5.4466e-06 prot_Q86XF0 [extracellular] + pmet_HMR_4655_REV [cytosol] → folate [cytosol] + NADPH [cytosol] | several | - | DHFR2 | -
arm_HMR_4655: (arm) | folate + NADPH → pmet_HMR_4655 | cytosol | - | DHFR2 or DHFR | -
HMR_4655No1: (No1) | 5.4466e-06 prot_Q86XF0 [extracellular] + pmet_HMR_4655 [cytosol] → dihydrofolate [cytosol] + NADP+ [cytosol] | several | - | DHFR2 | -
HMR_4655No2: (No2) | 5.4466e-06 prot_P00374 [extracellular] + pmet_HMR_4655 [cytosol] → dihydrofolate [cytosol] + NADP+ [cytosol] | several | - | DHFR | -
HMR_4655_REVNo2: (reversible) (No2) | 5.4466e-06 prot_P00374 [extracellular] + pmet_HMR_4655_REV [cytosol] → folate [cytosol] + NADPH [cytosol] | several | - | DHFR | -
HMR_4654No2: (No2) | 0.0002572 prot_P00374 [extracellular] + pmet_HMR_4654 [cytosol] → dihydrofolate [cytosol] + NAD+ [cytosol] | several | - | DHFR | -
HMR_4654_REVNo2: (reversible) (No2) | 5.4466e-06 prot_P00374 [extracellular] + pmet_HMR_4654_REV [cytosol] → folate [cytosol] + NADH [cytosol] | several | - | DHFR | -
HMR_4333_REVNo2: (reversible) (No2) | 5.4466e-06 prot_P00374 [extracellular] + pmet_HMR_4333_REV [cytosol] → dihydrofolate [cytosol] + H+ [cytosol] + NADPH [cytosol] | several | - | DHFR | -
HMR_4332No2: (No2) | pmet_HMR_4332 [cytosol] + 5.4466e-06 prot_P00374 [extracellular] → NAD+ [cytosol] + THF [cytosol] | several | - | DHFR | -
HMR_4332_REVNo2: (reversible) (No2) | 5.4466e-06 prot_P00374 [extracellular] + pmet_HMR_4332_REV [cytosol] → dihydrofolate [cytosol] + H+ [cytosol] + NADH [cytosol] | several | - | DHFR | -
HMR_4336No2: (No2) | pmet_HMR_4336 [cytosol] + 0.00027778 prot_O75891 [extracellular] → CO2 [cytosol] + H+ [cytosol] + NADPH [cytosol] + THF [cytosol] | several | - | ALDH1L1 | -
HMR_4503No1: (No1) | 10-formyl-THF [cytosol] + H+ [cytosol] + 2.073e-06 prot_P11586 [extracellular] → 5,10-methenyl-THF [cytosol] + H2O [cytosol] | several | - | MTHFD1 | -
HMR_3929No1: (No1) | 5,10-methenyl-THF [cytosol] + NH3 [cytosol] + 0.014393 prot_O95954 [extracellular] → 5-formiminotetrahydrofolate [cytosol] + H+ [cytosol] | several | - | FTCD | -
HMR_3929_REVNo1: (reversible) (No1) | 5-formiminotetrahydrofolate [cytosol] + H+ [cytosol] + 0.014393 prot_O95954 [extracellular] → 5,10-methenyl-THF [cytosol] + NH3 [cytosol] | several | - | FTCD | -
HMR_4442No1: (No1) | 5,10-methenyl-THF [cytosol] + NADPH [cytosol] + 2.073e-06 prot_P11586 [extracellular] → 5,10-methylene-THF [cytosol] + NADP+ [cytosol] | several | - | MTHFD1 | -
HMR_4446No1: (No1) | 5,10-methylene-THF [cytosol] + 2 H+ [cytosol] + NADPH [cytosol] + 1.7361e-06 prot_P42898 [extracellular] → 5-methyl-THF [cytosol] + NADP+ [cytosol] | several | - | MTHFR | -
HMR_4448No1: (No1) | 5,10-methylene-THF [cytosol] + 2 H+ [cytosol] + NADH [cytosol] + 1.7361e-06 prot_P42898 [extracellular] → 5-methyl-THF [cytosol] + NAD+ [cytosol] | several | - | MTHFR | -
HMR_4442_REVNo1: (reversible) (No1) | 5,10-methylene-THF [cytosol] + NADP+ [cytosol] + 2.7778e-05 prot_P11586 [extracellular] → 5,10-methenyl-THF [cytosol] + NADPH [cytosol] | several | - | MTHFD1 | -
HMR_8144No1: (No1) | 5,10-methenyl-THF [cytosol] + NADH [cytosol] + 2.073e-06 prot_P11586 [extracellular] → 5,10-methylene-THF [cytosol] + NAD+ [cytosol] | several | - | MTHFD1 | -
HMR_8144_REVNo1: (reversible) (No1) | 5,10-methylene-THF [cytosol] + NAD+ [cytosol] + 2.0425e-06 prot_P11586 [extracellular] → 5,10-methenyl-THF [cytosol] + NADH [cytosol] | several | - | MTHFD1 | -
HMR_4503_REVNo1: (reversible) (No1) | 5,10-methenyl-THF [cytosol] + H2O [cytosol] + 2.073e-06 prot_P11586 [extracellular] → 10-formyl-THF [cytosol] + H+ [cytosol] | several | - | MTHFD1 | -
HMR_7908No1: (No1) | 10-formyl-THF [cytosol] + 4 ATP [cytosol] + 4 glutamate [cytosol] + 0.00023742 prot_Q05932 [extracellular] → 10-formyl-THF-glu(5) [cytosol] + 4 ADP [cytosol] + 4 H+ [cytosol] + 4 Pi [cytosol] | several | - | FPGS | -
HMR_7910No1: (No1) | 10-formyl-THF-glu(5) [cytosol] + ATP [cytosol] + glutamate [cytosol] + 0.00023742 prot_Q05932 [extracellular] → 10-formyl-THF-glu(6) [cytosol] + ADP [cytosol] + H+ [cytosol] + Pi [cytosol] | several | - | FPGS | -
HMR_7912No1: (No1) | 10-formyl-THF-glu(6) [cytosol] + ATP [cytosol] + glutamate [cytosol] + 0.00023742 prot_Q05932 [extracellular] → 10-formyl-THF-glu(7) [cytosol] + ADP [cytosol] + H+ [cytosol] + Pi [cytosol] | several | - | FPGS | -
HMR_7145No1: (No1) | GTP [cytosol] + H2O [cytosol] + 0.39683 prot_Q9NZB8 [extracellular] → cPMP [cytosol] + PPi [cytosol] | several | - | MOCS1 | -
HMR_7146No1: (No1) | cPMP [cytosol] + 2 PAPS [cytosol] + 1.213e-06 prot_O96007 [extracellular] → molybdopterin [cytosol] + 2 PAP [cytosol] | several | - | MOCS2 | -
HMR_7147No1: (No1) | ATP [cytosol] + H+ [cytosol] + molybdopterin [cytosol] + 0.23148 prot_Q9NQX3 [extracellular] → adenylated molybdopterin [cytosol] + PPi [cytosol] | several | - | GPHN | -
HMR_7922No1: (No1) | 10-formyl-THF-glu(7) + H2O + 5.763e-06 prot_Q92820 → 10-formyl-THF-glu(6) + glutamate | extracellular | - | GGH | -
HMR_7921No1: (No1) | 10-formyl-THF-glu(6) + H2O + 5.763e-06 prot_Q92820 → 10-formyl-THF-glu(5) + glutamate | extracellular | - | GGH | -
HMR_7920No1: (No1) | 10-formyl-THF-glu(5) + 4 H2O + 5.763e-06 prot_Q92820 → 10-formyl-THF + 4 glutamate | extracellular | - | GGH | -
HMR_7925No1: (No1) | 10-formyl-THF-glu(7) [lysosome] + H2O [lysosome] + 5.763e-06 prot_Q92820 [extracellular] → 10-formyl-THF-glu(6) [lysosome] + glutamate [lysosome] | several | - | GGH | -
HMR_7919No1: (No1) | 10-formyl-THF-glu(6) [lysosome] + H2O [lysosome] + 5.763e-06 prot_Q92820 [extracellular] → 10-formyl-THF-glu(5) [lysosome] + glutamate [lysosome] | several | - | GGH | -
HMR_7916No1: (No1) | 10-formyl-THF-glu(5) [lysosome] + 4 H2O [lysosome] + 5.763e-06 prot_Q92820 [extracellular] → 10-formyl-THF [lysosome] + 4 glutamate [lysosome] | several | - | GGH | -
HMR_8139No1: (No1) | H2O + heptaglutamyl-folate(DHF) + 5.763e-06 prot_Q92820 → glutamate + hexaglutamyl-folate(DHF) | extracellular | - | GGH | -
HMR_8135No1: (No1) | H2O + hexaglutamyl-folate(DHF) + 5.763e-06 prot_Q92820 → glutamate + pentaglutamyl-folate(DHF) | extracellular | - | GGH | -
HMR_8129No1: (No1) | 4 H2O + pentaglutamyl-folate(DHF) + 5.763e-06 prot_Q92820 → dihydrofolate + 4 glutamate | extracellular | - | GGH | -
HMR_8140No1: (No1) | H2O [lysosome] + heptaglutamyl-folate(DHF) [lysosome] + 5.763e-06 prot_Q92820 [extracellular] → glutamate [lysosome] + hexaglutamyl-folate(DHF) [lysosome] | several | - | GGH | -
HMR_8136No1: (No1) | H2O [lysosome] + hexaglutamyl-folate(DHF) [lysosome] + 5.763e-06 prot_Q92820 [extracellular] → glutamate [lysosome] + pentaglutamyl-folate(DHF) [lysosome] | several | - | GGH | -
HMR_8130No1: (No1) | 4 H2O [lysosome] + pentaglutamyl-folate(DHF) [lysosome] + 5.763e-06 prot_Q92820 [extracellular] → dihydrofolate [lysosome] + 4 glutamate [lysosome] | several | - | GGH | -
HMR_8141No1: (No1) | H2O + heptaglutamyl-folate(THF) + 5.763e-06 prot_Q92820 → glutamate + hexaglutamyl-folate(THF) | extracellular | - | GGH | -
HMR_8137No1: (No1) | H2O + hexaglutamyl-folate(THF) + 5.763e-06 prot_Q92820 → glutamate + pentaglutamyl-folate(THF) | extracellular | - | GGH | -
HMR_8132No1: (No1) | 4 H2O + pentaglutamyl-folate(THF) + 5.763e-06 prot_Q92820 → 4 glutamate + THF | extracellular | - | GGH | -
HMR_8142No1: (No1) | H2O [lysosome] + heptaglutamyl-folate(THF) [lysosome] + 5.763e-06 prot_Q92820 [extracellular] → glutamate [lysosome] + hexaglutamyl-folate(THF) [lysosome] | several | - | GGH | -
HMR_8138No1: (No1) | H2O [lysosome] + hexaglutamyl-folate(THF) [lysosome] + 5.763e-06 prot_Q92820 [extracellular] → glutamate [lysosome] + pentaglutamyl-folate(THF) [lysosome] | several | - | GGH | -
HMR_8133No1: (No1) | 4 H2O [lysosome] + pentaglutamyl-folate(THF) [lysosome] + 5.763e-06 prot_Q92820 [extracellular] → 4 glutamate [lysosome] + THF [lysosome] | several | - | GGH | -
HMR_8143No1: (No1) | 5-formyl-THF [cytosol] + ATP [cytosol] + 0.00027778 prot_P49914 [extracellular] → 5,10-methenyl-THF [cytosol] + ADP [cytosol] + Pi [cytosol] | several | - | MTHFS | -
arm_HMR_8758: (arm) | formate + NAD+ → pmet_HMR_8758 | cytosol | - | ALDH1L2 or ALDH1L1 | -
HMR_8758No1: (No1) | 0.00027778 prot_Q3SY69 [extracellular] + pmet_HMR_8758 [cytosol] → CO2 [cytosol] + NADH [cytosol] | several | - | ALDH1L2 | -
HMR_8758No2: (No2) | 0.00027778 prot_O75891 [extracellular] + pmet_HMR_8758 [cytosol] → CO2 [cytosol] + NADH [cytosol] | several | - | ALDH1L1 | -
HMR_3925No1: (No1) | dihydrobiopterin [cytosol] + H+ [cytosol] + NADH [cytosol] + 9.9206e-07 prot_P09417 [extracellular] → NAD+ [cytosol] + tetrahydrobiopterin [cytosol] | several | - | QDPR | -
HMR_3925_REVNo1: (reversible) (No1) | NAD+ [cytosol] + tetrahydrobiopterin [cytosol] + 1.3889e-06 prot_P09417 [extracellular] → dihydrobiopterin [cytosol] + H+ [cytosol] + NADH [cytosol] | several | - | QDPR | -